# Cardiolipin Biosynthesis CL(20:4(5Z,8Z,11Z,14Z)/22:5(7Z,10Z,13Z,16Z,19Z)/22:6(4Z,7Z,10Z,13Z,16Z,19Z)/16:1(9Z)) (SMP0254987)

Organism: Homo sapiens
Category: Metabolite Pathway / Metabolic

## Summary
Cardiolipin (CL) is an important component of the inner mitochondrial membrane where it constitutes about 20% of the total lipid composition. It is essential for the optimal function of numerous enzymes that are involved in mitochondrial energy metabolism (Wikipedia). Cardiolipin biosynthesis occurs mainly in the mitochondria, but there also exists an alternative synthesis route for CDP-diacylglycerol that takes place in the endoplasmic reticulum. This second route may supplement this pathway. All membrane-localized enzymes are coloured dark green in the image. First, dihydroxyacetone phosphate (or glycerone phosphate) from glycolysis is used by the cytosolic enzyme glycerol-3-phosphate dehydrogenase [NAD(+)] to synthesize sn-glycerol 3-phosphate. Second, the mitochondrial outer membrane enzyme glycerol-3-phosphate acyltransferase esterifies an acyl-group to the sn-1 position of sn-glycerol 3-phosphate to form 1-acyl-sn-glycerol 3-phosphate (lysophosphatidic acid or LPA). Third, the enzyme 1-acyl-sn-glycerol-3-phosphate acyltransferase converts LPA into phosphatidic acid (PA or 1,2-diacyl-sn-glycerol 3-phosphate) by esterifying an acyl-group to the sn-2 position of the glycerol backbone. PA is then transferred to the inner mitochondrial membrane to continue cardiolipin synthesis. Fourth, magnesium-dependent phosphatidate cytidylyltransferase catalyzes the conversion of PA into CDP-diacylglycerol. Fifth, CDP-diacylglycerol--glycerol-3-phosphate 3-phosphatidyltransferase synthesizes phosphatidylglycerophosphate (PGP). Sixth, phosphatidylglycerophosphatase and protein-tyrosine phosphatase dephosphorylates PGP to form phosphatidylglycerol (PG). Last, cardiolipin synthase catalyzes the synthesis of cardiolipin by transferring a phosphatidyl group from a second CDP-diacylglycerol to PG. It requires a divalent metal cation cofactor.

## Proteins
Glycerol-3-phosphate dehydrogenase [NAD(+)], cytoplasmic (GPD1, P21695); 1-Acyl-sn-glycerol-3-phosphate acyltransferase epsilon (AGPAT5, Q9NUQ2); Phosphatidate cytidylyltransferase 2 (CDS2, O95674); CDP-diacylglycerol--glycerol-3-phosphate 3-phosphatidyltransferase, mitochondrial (PGS1, Q32NB8); Phosphatidylglycerophosphatase and protein-tyrosine phosphatase 1 (PTPMT1, Q8WUK0); Cardiolipin synthase (CRLS1, Q9UJA2); Glycerol-3-phosphate acyltransferase

## Genes in the diagram
GPAM

## Metabolites
Arachidonyl-CoA; CDP-DG(20:4(5Z,8Z,11Z,14Z)/22:5(7Z,10Z,13Z,16Z,19Z)); CDP-DG(22:6(4Z,7Z,10Z,13Z,16Z,19Z)/16:1(9Z)); Clupanodonoyl-CoA; Coenzyme A; Cytidine monophosphate; Cytidine triphosphate; Dihydroxyacetone phosphate; Glycerol 3-phosphate; Hydrogen Ion; LysoPA(20:4(5Z,8Z,11Z,14Z)/0:0); NAD; NADH; PA(20:4(5Z,8Z,11Z,14Z)/22:5(7Z,10Z,13Z,16Z,19Z)); PG(16:0/16:0); PGP(20:4(5Z,8Z,11Z,14Z)/22:5(7Z,10Z,13Z,16Z,19Z)); Phosphate; Pyrophosphate; Water

## Reactions among these elements
1. Dihydroxyacetone phosphate + NADH => Glycerol 3-phosphate + NAD; catalysed by Glycerol-3-phosphate dehydrogenase [NAD(+)], cytoplasmic (GPD1)
2. Arachidonyl-CoA + Glycerol 3-phosphate => Coenzyme A + LysoPA(20:4(5Z,8Z,11Z,14Z)/0:0); catalysed by Glycerol-3-phosphate acyltransferase (GPAM)
3. LysoPA(20:4(5Z,8Z,11Z,14Z)/0:0) + Clupanodonoyl-CoA => PA(20:4(5Z,8Z,11Z,14Z)/22:5(7Z,10Z,13Z,16Z,19Z)) + Coenzyme A; catalysed by 1-Acyl-sn-glycerol-3-phosphate acyltransferase epsilon (AGPAT5)
4. Cytidine triphosphate + PA(20:4(5Z,8Z,11Z,14Z)/22:5(7Z,10Z,13Z,16Z,19Z)) => Pyrophosphate + CDP-DG(20:4(5Z,8Z,11Z,14Z)/22:5(7Z,10Z,13Z,16Z,19Z)); catalysed by Phosphatidate cytidylyltransferase 2 (CDS2)
5. CDP-DG(20:4(5Z,8Z,11Z,14Z)/22:5(7Z,10Z,13Z,16Z,19Z)) + Glycerol 3-phosphate => PGP(20:4(5Z,8Z,11Z,14Z)/22:5(7Z,10Z,13Z,16Z,19Z)) + Cytidine monophosphate; catalysed by CDP-diacylglycerol--glycerol-3-phosphate 3-phosphatidyltransferase, mitochondrial (PGS1)

## References
PMID 16678169, PMID 21173190, PMID 22409430, PMID 16460752, PMID 24549054, PMID 7772607, PMID 14702039, PMID 17974005